Path2Models BMID000000142555: Streptomycin biosynthesis
Organism: Helicobacter pylori PeCan18
2 reactions and 2 genes.
The model assigns no subsystems; reactions are grouped by the KEGG pathway of their KEGG reaction, so a group may be only a fragment of its pathway. Arrows are two-way because the pipeline did not curate directions.

1. ATP:D-glucose 6-phosphotransferase, EC 2.7.1.1, 2.7.1.2
   H(+) + beta-D-glucose 6-phosphate(2-) + ADP <=> ATP + D-glucopyranose  (intracellular)
   Genes: HPPC18_05465

2. alpha-D-Glucose 1-phosphate 1,6-phosphomutase, EC 5.4.2.2, 5.4.2.5
   beta-D-glucose 6-phosphate(2-) <=> alpha-D-glucose 1-phosphate(2-)  (intracellular)
   Genes: HPPC18_06365